Glyoxylate and dicarboxylate metabolism in Kamptonema formosum PCC 6407
Subsystem of Oscillatoria_formosa_PCC_6407_net_KBase_model (jackmeersman/ComputationalBiologyResearch), a genome-scale metabolic model of Kamptonema formosum PCC 6407. It holds 11 reactions and 13 genes.
The model file names no subsystems; reactions are grouped by the subsystem or pathway that their identifiers have in BiGG, VMH, KEGG or MetaCyc, so a group may be only a fragment of its pathway.

1. Glycerate NAD oxidoreductase (rxn01280_c0), EC 1.1.1.60
   NAD + Glycerate <-> NADH + H+ + Tartronate semialdehyde  (cytosol_0)
   Genes: ((kb|g.32187.CDS.6669)) or ((kb|g.32187.CDS.6669))

2. Glycerate NADP oxidoreductase (rxn01281_c0), EC 1.1.1.60
   NADP + Glycerate <-> NADPH + H+ + Tartronate semialdehyde  (cytosol_0)
   Genes: ((kb|g.32187.CDS.6669)) or ((kb|g.32187.CDS.6669))

3. Oxalate:CoA ligase (AMP-forming) (rxn01135_c0), EC 6.2.1.8
   ATP + CoA + Oxalate <-> PPi + AMP + Oxalyl-CoA  (cytosol_0)
   Genes: kb|g.32187.CDS.2073

4. 4 hydroxy 2 oxoglutarate glyoxylate lyase pyruvate forming (rxn00328_c0), EC 4.1.3.16, 4.1.3.42
   4-Hydroxy-2-oxoglutarate <-> Pyruvate + Glyoxalate  (cytosol_0)
   Genes: ((kb|g.32187.CDS.3017) and (kb|g.32187.CDS.3017)) or ((kb|g.32187.CDS.3017))

5. 2 oxoglutarate glyoxylate succinaldehydetransferase decarboxylating (rxn00332_c0), EC 2.2.1.5
   CO2 + 2-Hydroxy-3-oxoadipate <-> 2-Oxoglutarate + Glyoxalate + H+  (cytosol_0)
   Genes: kb|g.32187.CDS.5922

6. L-Glutamate:ferredoxin oxidoreductase (transaminating) (rxn12822_c0), EC 1.4.7.1
   2 L-Glutamate + 2 Oxidizedferredoxin <-> 2-Oxoglutarate + L-Glutamine + 2 H+ + 2 Reducedferredoxin  (cytosol_0)
   Genes: kb|g.32187.CDS.1693

7. 10-Formyltetrahydrofolate amidohydrolase (rxn00691_c0), EC 3.5.1.10
   H2O + 10-Formyltetrahydrofolate -> Formate + H+ + Tetrahydrofolate  (cytosol_0)
   Genes: kb|g.32187.CDS.1976

8. Formate:NAD+ oxidoreductase (rxn00371_c0), EC 1.17.1.9, 1.2.1.2
   NAD + Formate -> NADH + CO2  (cytosol_0)
   Genes: ((kb|g.32187.CDS.6118 or kb|g.32187.CDS.6214 or kb|g.32187.CDS.5538)) or ((kb|g.32187.CDS.5883))

9. glycine synthase (rxn00908_c0), EC 1.4.4.2, 1.8.1.4, 2.1.2.10
   NAD + Glycine + Tetrahydrofolate <-> NADH + CO2 + NH3 + 5-10-Methylenetetrahydrofolate  (cytosol_0)
   Genes: kb|g.32187.CDS.229

10. 2-Phosphoglycolate phosphohydrolase (rxn00980_c0), EC 3.1.3.18
   H2O + 2-Phosphoglycolate -> Phosphate + Glycolate  (cytosol_0)
   Genes: kb|g.32187.CDS.2481

11. Glycolate oxygen 2 oxidoreductase (rxn00333_c0), EC 1.1.3.15
   O2 + Glycolate -> H2O2 + Glyoxalate  (cytosol_0)
   Genes: kb|g.32187.CDS.2514